AGORA2 Prevotella bivia JCVIHMP010: Propanoate metabolism
Organism: Prevotella bivia JCVIHMP010
3 reactions and 4 genes.
Reactions are grouped by the subsystem they have in other AGORA2 strains.

1. Acetoacetyl Coenzyme A:Acetate Coa-Transferase (AACOAT), EC 6.2.1.16
   Acetoacetate + ATP + Coenzyme A → Acetoacetyl-CoA + AMP + Diphosphate  (cytoplasm)
   Genes: unknown gene and (HMPREF0648_RS07995 or HMPREF0648_RS05125)

2. Phosphate acetyltransferase (PTA2), EC 2.3.1.8
   hydrogenphosphate + Propanoyl-CoA → Coenzyme A + Propanoyl phosphate  (cytoplasm)
   Genes: HMPREF0648_RS08100

3. Propionate kinase (PPAKr), EC 2.7.2.1
   ADP + Propanoyl phosphate ⇌ ATP + Propionate  (cytoplasm)
   Genes: HMPREF0648_RS08105

Genes: HMPREF0648_RS07995, HMPREF0648_RS05125, HMPREF0648_RS08105, HMPREF0648_RS08100